Pathway: Biosynthesis of cofactors - Neomoorella humiferrea
KEGG pathway mhui01240
Organism: Neomoorella humiferrea (Prokaryotes > Bacteria > Clostridia > Neomoorella)
Derived from the reference map by orthology, which does not show that the pathway is active here.
Only part of this genome's gene assignments is listed here.
Class: Pathway map

Pyrimidine ribonucleotide biosynthesis, UMP => UDP/UTP,CDP/CTP (module M00052, complete in this genome)
(1) UMP <=> UDP. ATP + UMP <=> ADP + UDP (R00158, EC 2.7.4.22). Catalysed by uridylate kinase: pyrH (MHLNE_10600).
(2) UDP <=> UTP. ATP + UDP <=> ADP + UTP (R00156, EC 2.7.4.6). Catalysed by nucleoside-diphosphate kinase: ndk (MHLNE_01170).
(3) UTP => CTP. ATP + UTP + Ammonia <=> ADP + Orthophosphate + CTP (R00571, EC 6.3.4.2). Catalysed by CTP synthase: pyrG (MHLNE_24890). Alternatively: ATP + UTP + L-Glutamine + H2O <=> ADP + Orthophosphate + CTP + L-Glutamate (R00573, EC 6.3.4.2). Catalysed by CTP synthase: pyrG.
(4) CTP <=> CDP. ATP + CDP <=> ADP + CTP (R00570, EC 2.7.4.6). Catalysed by nucleoside-diphosphate kinase: ndk.

Adenine ribonucleotide biosynthesis, IMP => ADP,ATP (module M00049, complete in this genome)
(1) IMP => N6-(1,2-Dicarboxyethyl)-AMP. GTP + IMP + L-Aspartate <=> GDP + Orthophosphate + N6-(1,2-Dicarboxyethyl)-AMP (R01135, EC 6.3.4.4). Catalysed by adenylosuccinate synthase: purA (MHLNE_23920).
(2) N6-(1,2-Dicarboxyethyl)-AMP => AMP. N6-(1,2-Dicarboxyethyl)-AMP <=> Fumarate + AMP (R01083, EC 4.3.2.2). Catalysed by adenylosuccinate lyase: purB (MHLNE_21020).
(3) AMP => ADP. ATP + AMP <=> 2 ADP (R00127, EC 2.7.4.3). Catalysed by adenylate kinase: adk (MHLNE_25340).
(4) ADP => ATP. ATP + NDP <=> ADP + Nucleoside triphosphate (R00331, EC 2.7.4.6). Catalysed by nucleoside-diphosphate kinase: ndk.

C1-unit interconversion, prokaryotes (module M00140, complete in this genome)
(1) Tetrahydrofolate => 5,10-Methylenetetrahydrofolate. 5,10-Methylenetetrahydrofolate + Glycine + H2O <=> Tetrahydrofolate + L-Serine (R00945, EC 2.1.2.1). Catalysed by glycine hydroxymethyltransferase: glyA (MHLNE_24700).
(2) 5,10-Methylenetetrahydrofolate <=> 5,10-Methenyltetrahydrofolate. 5,10-Methylenetetrahydrofolate + NADP+ <=> 5,10-Methenyltetrahydrofolate + NADPH (R01220, EC 1.5.1.5). Catalysed by methylenetetrahydrofolate dehydrogenase (NADP+) / methenyltetrahydrofolate cyclohydrolase: folD (MHLNE_15210).
(3) 5,10-Methenyltetrahydrofolate <=> 10-Formyltetrahydrofolate. 5,10-Methenyltetrahydrofolate + H2O <=> 10-Formyltetrahydrofolate + H+ (R01655, EC 3.5.4.9). Catalysed by methylenetetrahydrofolate dehydrogenase (NADP+) / methenyltetrahydrofolate cyclohydrolase: folD.
(4) 10-Formyltetrahydrofolate => Tetrahydrofolate. Tetrahydrofolate + Formate + ATP <=> ADP + Orthophosphate + 10-Formyltetrahydrofolate (R00943, EC 6.3.4.3). Catalysed by formate--tetrahydrofolate ligase: fhs (MHLNE_01190).

Heme biosynthesis, archaea, siroheme => heme (module M00847, complete in this genome)
(1) Siroheme => 12,18-Didecarboxysiroheme. Reaction R12000.
(2) 12,18-Didecarboxysiroheme <=> Fe-coproporphyrin III (R12001). Catalysed by Fe-coproporphyrin III synthase: mftC_2 (MHLNE_13140).
(3) Fe-coproporphyrin III => Heme. Fe-coproporphyrin III + 2 S-Adenosyl-L-methionine <=> Heme + 2 CO2 + 2 5'-Deoxyadenosine + 2 L-Methionine (R12002, EC 1.3.98.6). Catalysed by AdoMet-dependent heme synthase: mftC_1 (MHLNE_13120).

Thiamine biosynthesis, prokaryotes, AIR (+ DXP/tyrosine) => TMP/TPP (module M00127, partly present)
(1) Sulfur-carrier protein => Adenylyl-[sulfur-carrier protein]. Reaction R07459.
(2) Adenylyl-[sulfur-carrier protein] => Thiocarboxy-[sulfur-carrier protein]. [Enzyme]-S-sulfanylcysteine + Adenylyl-[sulfur-carrier protein] + Reduced acceptor <=> AMP + Thiocarboxy-[sulfur-carrier protein] + [Enzyme]-cysteine + Acceptor (R07461, EC 2.8.1.4). Catalysed by tRNA uracil 4-sulfurtransferase: thiI (MHLNE_01910).
(3) New starting compound: L-Tyrosine => Iminoglycine. L-Tyrosine + S-Adenosyl-L-methionine + Reduced acceptor <=> Iminoglycine + 4-Cresol + 5'-Deoxyadenosine + L-Methionine + Acceptor (R10246, EC 4.1.99.19). Catalysed by 2-iminoacetate synthase: bioB_1 (MHLNE_05450), MHLNE_17530.
(4) 1-Deoxy-D-xylulose 5-phosphate + Iminoglycine + Thiocarboxy-[sulfur-carrier protein] => 2-[(2R,5Z)-2-Carboxy-4-methylthiazol-5(2H)-ylidene]ethyl phosphate. 1-Deoxy-D-xylulose 5-phosphate + Iminoglycine + Thiocarboxy-[sulfur-carrier protein] <=> 2-[(2R,5Z)-2-Carboxy-4-methylthiazol-5(2H)-ylidene]ethyl phosphate + Sulfur-carrier protein + 2 H2O (R10247, EC 2.8.1.10). Catalysed by thiazole synthase: thiG (MHLNE_05440).
(5) 2-[(2R,5Z)-2-Carboxy-4-methylthiazol-5(2H)-ylidene]ethyl phosphate => 2-(2-Carboxy-4-methylthiazol-5-yl)ethyl phosphate. Reaction R09977.
(6) New starting compound: Aminoimidazole ribotide => 4-Amino-2-methyl-5-(phosphooxymethyl)pyrimidine. Aminoimidazole ribotide + S-Adenosyl-L-methionine <=> 4-Amino-2-methyl-5-(phosphooxymethyl)pyrimidine + 5'-Deoxyadenosine + L-Methionine + Formate + CO (R03472, EC 4.1.99.17). Catalysed by phosphomethylpyrimidine synthase: bzaF (MHLNE_05810).
(7) 4-Amino-2-methyl-5-(phosphooxymethyl)pyrimidine => 4-Amino-5-hydroxymethyl-2-methylpyrimidine diphosphate. ATP + 4-Amino-2-methyl-5-(phosphooxymethyl)pyrimidine <=> ADP + 4-Amino-5-hydroxymethyl-2-methylpyrimidine diphosphate (R04509, EC 2.7.4.7). Catalysed by hydroxymethylpyrimidine/phosphomethylpyrimidine kinase: thiD (MHLNE_08620).
(8) 4-Amino-5-hydroxymethyl-2-methylpyrimidine diphosphate + 2-(2-Carboxy-4-methylthiazol-5-yl)ethyl phosphate => Thiamin monophosphate. 4-Amino-5-hydroxymethyl-2-methylpyrimidine diphosphate + 2-(2-Carboxy-4-methylthiazol-5-yl)ethyl phosphate <=> Thiamin monophosphate + Diphosphate + CO2 (R10712, EC 2.5.1.3). Catalysed by thiamine-phosphate pyrophosphorylase: thiE (MHLNE_22230).
(9) Thiamin monophosphate => Thiamin diphosphate. ATP + Thiamin monophosphate <=> ADP + Thiamin diphosphate (R00617, EC 2.7.4.16). Catalysed by thiamine-monophosphate kinase: thiL_2 (MHLNE_12210).

Cobalamin biosynthesis, anaerobic, uroporphyrinogen III => sirohydrochlorin => cobyrinate a,c-diamide (module M00924, partly present)
(1) Uroporphyrinogen III => Precorrin 2. Reaction R03194.
(2) Precorrin 2 => Sirohydrochlorin. Precorrin 2 + NAD+ <=> Sirohydrochlorin + NADH + H+ (R03947, EC 1.3.1.76). Catalysed by precorrin-2 dehydrogenase: cysG_2 (MHLNE_13180).
(3) Sirohydrochlorin => Cobalt-sirohydrochlorin. Reaction R05807.
(4) Cobalt-sirohydrochlorin => Cobalt-factor III. Cobalt-sirohydrochlorin + S-Adenosyl-L-methionine <=> Cobalt-factor III + S-Adenosyl-L-homocysteine (R05808, EC 2.1.1.151). Catalysed by precorrin-2/cobalt-factor-2 C20-methyltransferase: cbiL (MHLNE_11500).
(5) Cobalt-factor III => Cobalt-precorrin 4. S-Adenosyl-L-methionine + Cobalt-factor III + Reduced acceptor <=> S-Adenosyl-L-homocysteine + Cobalt-precorrin 4 + Acceptor (R11580, EC 2.1.1.272). Catalysed by precorrin-3B C17-methyltransferase / cobalt-factor III methyltransferase: cbiH (MHLNE_11530).
(6) Cobalt-precorrin 4 => Cobalt-precorrin 5A. Cobalt-precorrin 4 + S-Adenosyl-L-methionine <=> Cobalt-precorrin 5A + S-Adenosyl-L-homocysteine (R05810, EC 2.1.1.271). Catalysed by precorrin-4/cobalt-precorrin-4 C11-methyltransferase: cbiF (MHLNE_11510).
(7) Cobalt-precorrin 5A => Cobalt-precorrin 5B. Reaction R07772.
(8) Cobalt-precorrin 5B => Cobalt-precorrin 6. Reaction R07773.
(9) Cobalt-precorrin 6 => Cobalt-dihydro-precorrin 6. Cobalt-precorrin 6 + NADH + H+ <=> Cobalt-dihydro-precorrin 6 + NAD+ (R05812, EC 1.3.1.106). Catalysed by precorrin-6A/cobalt-precorrin-6A reductase: cbiJ_2 (MHLNE_12870).
(10) Cobalt-dihydro-precorrin 6 => Cobalt-precorrin 7. Reaction R07774.
(11) Cobalt-precorrin 7 => Cobalt-precorrin 8. Reaction R07775.
(12) Cobalt-precorrin 8 <=> Cobyrinate (R05814, EC 5.4.99.60). Catalysed by precorrin-8X/cobalt-precorrin-8 methylmutase: cobH (MHLNE_11560).
(13) Cobyrinate => Cob(II)yrinate a,c diamide. Cobyrinate + 2 L-Glutamine + 2 ATP + 2 H2O <=> Cob(II)yrinate a,c diamide + 2 L-Glutamate + 2 ADP + 2 Orthophosphate (R05815, EC 6.3.5.11). Catalysed by cobyrinic acid a,c-diamide synthase: cbiA_2 (MHLNE_16600).

Riboflavin biosynthesis, plants and bacteria, GTP => riboflavin/FMN/FAD (module M00125, partly present)
(1) GTP => 2,5-Diamino-6-(5-phospho-D-ribosylamino)pyrimidin-4(3H)-one. GTP + 4 H2O <=> Formate + 2,5-Diamino-6-(5-phospho-D-ribosylamino)pyrimidin-4(3H)-one + 2 Orthophosphate (R00425, EC 3.5.4.25). Catalysed by 3,4-dihydroxy 2-butanone 4-phosphate synthase / GTP cyclohydrolase II: ribBA (MHLNE_09330).
(2) 2,5-Diamino-6-(5-phospho-D-ribosylamino)pyrimidin-4(3H)-one => 5-Amino-6-(5'-phosphoribosylamino)uracil. 2,5-Diamino-6-(5-phospho-D-ribosylamino)pyrimidin-4(3H)-one + H2O <=> 5-Amino-6-(5'-phosphoribosylamino)uracil + Ammonia (R03459, EC 3.5.4.26). Catalysed by diaminohydroxyphosphoribosylaminopyrimidine deaminase / 5-amino-6-(5-phosphoribosylamino)uracil reductase: ribD (MHLNE_09310).
(3) 5-Amino-6-(5'-phosphoribosylamino)uracil => 5-Amino-6-(5'-phospho-D-ribitylamino)uracil. 5-Amino-6-(5'-phospho-D-ribitylamino)uracil + NADP+ <=> 5-Amino-6-(5'-phosphoribosylamino)uracil + NADPH + H+ (R03458, EC 1.1.1.193). Catalysed by diaminohydroxyphosphoribosylaminopyrimidine deaminase / 5-amino-6-(5-phosphoribosylamino)uracil reductase: ribD.
(4) 5-Amino-6-(5'-phospho-D-ribitylamino)uracil => 5-Amino-6-(1-D-ribitylamino)uracil. Reaction R07280.
(5) New starting compound: D-Ribulose 5-phosphate => L-3,4-Dihydroxybutan-2-one 4-phosphate. D-Ribulose 5-phosphate <=> L-3,4-Dihydroxybutan-2-one 4-phosphate + Formate (R07281, EC 4.1.99.12). Catalysed by 3,4-dihydroxy 2-butanone 4-phosphate synthase / GTP cyclohydrolase II: ribBA.
(6) 5-Amino-6-(1-D-ribitylamino)uracil + L-3,4-Dihydroxybutan-2-one 4-phosphate => 6,7-Dimethyl-8-(D-ribityl)lumazine. 5-Amino-6-(1-D-ribitylamino)uracil + L-3,4-Dihydroxybutan-2-one 4-phosphate <=> 6,7-Dimethyl-8-(D-ribityl)lumazine + 2 H2O + Orthophosphate (R04457, EC 2.5.1.78). Catalysed by 6,7-dimethyl-8-ribityllumazine synthase: ribH (MHLNE_09340).
(7) 6,7-Dimethyl-8-(D-ribityl)lumazine => Riboflavin. 2 6,7-Dimethyl-8-(D-ribityl)lumazine <=> Riboflavin + 5-Amino-6-(1-D-ribitylamino)uracil (R00066, EC 2.5.1.9). Catalysed by riboflavin synthase: ribE (MHLNE_09320).
(8) Riboflavin => FMN. Reaction R00549.
(9) FMN => FAD. Reaction R00161.

De novo pyrimidine biosynthesis, glutamine (+ PRPP) => UMP (module M00051, partly present)
(1) L-Glutamine => Carbamoyl phosphate. 2 ATP + L-Glutamine + HCO3- + H2O <=> 2 ADP + Orthophosphate + L-Glutamate + Carbamoyl phosphate (R00575, EC 6.3.5.5). Catalysed by carbamoyl-phosphate synthase large subunit: purD_2 (MHLNE_07410), carB (MHLNE_08750); carbamoyl-phosphate synthase small subunit: carA (MHLNE_08740).
(2) Carbamoyl phosphate => N-Carbamoyl-L-aspartate. Carbamoyl phosphate + L-Aspartate <=> Orthophosphate + N-Carbamoyl-L-aspartate (R01397, EC 2.1.3.2). Catalysed by aspartate carbamoyltransferase catalytic subunit: pyrB (MHLNE_21740).
(3) N-Carbamoyl-L-aspartate => (S)-Dihydroorotate. (S)-Dihydroorotate + H2O <=> N-Carbamoyl-L-aspartate (R01993, EC 3.5.2.3). Catalysed by dihydroorotase: pyrC (MHLNE_21750).
(4) (S)-Dihydroorotate => Orotate. (S)-Dihydroorotate + NAD+ <=> Orotate + H+ + NADH (R01869, EC 1.3.1.14). Catalysed by dihydroorotate dehydrogenase electron transfer subunit: pyrK_2 (MHLNE_21880); dihydroorotate dehydrogenase (NAD+) catalytic subunit: pyrD_2 (MHLNE_21870).
(5) Orotate + 5-Phospho-alpha-D-ribose 1-diphosphate => Orotidine 5'-phosphate. Orotidine 5'-phosphate + Diphosphate <=> Orotate + 5-Phospho-alpha-D-ribose 1-diphosphate (R01870, EC 2.4.2.10). Catalysed by orotate phosphoribosyltransferase: pyrE (MHLNE_21860).
(6) Orotidine 5'-phosphate => UMP. Orotidine 5'-phosphate <=> UMP + CO2 (R00965, EC 4.1.1.23). Catalysed by orotidine-5'-phosphate decarboxylase: pyrF (MHLNE_08760).

Cobalamin biosynthesis, aerobic, uroporphyrinogen III => precorrin 2 => cobyrinate a,c-diamide (module M00925, partly present)
(1) Uroporphyrinogen III => Precorrin 2. Reaction R03194.
(2) Precorrin 2 => Precorrin 3A. S-Adenosyl-L-methionine + Precorrin 2 <=> S-Adenosyl-L-homocysteine + Precorrin 3A + H+ (R03948, EC 2.1.1.130). Catalysed by precorrin-2/cobalt-factor-2 C20-methyltransferase: cbiL.
(3) Precorrin 3A => Precorrin 3B. Reaction R05217.
(4) Precorrin 3B => Precorrin 4. S-Adenosyl-L-methionine + Precorrin 3B <=> S-Adenosyl-L-homocysteine + Precorrin 4 (R05180, EC 2.1.1.131). Catalysed by precorrin-3B C17-methyltransferase / cobalt-factor III methyltransferase: cbiH.
(5) Precorrin 4 => Precorrin 5. S-Adenosyl-L-methionine + Precorrin 4 <=> S-Adenosyl-L-homocysteine + Precorrin 5 (R05181, EC 2.1.1.133). Catalysed by precorrin-4/cobalt-precorrin-4 C11-methyltransferase: cbiF.
(6) Precorrin 5 => Precorrin 6X. Reaction R05219.
(7) Precorrin 6X => Precorrin 6Y. Precorrin 6Y + NADP+ <=> Precorrin 6X + NADPH + H+ (R05150, EC 1.3.1.54). Catalysed by precorrin-6A/cobalt-precorrin-6A reductase: cbiJ_2.
(8) Precorrin 6Y => Precorrin 8X. Reaction R05149.
(9) Precorrin 8X <=> Hydrogenobyrinate (R05177, EC 5.4.99.61). Catalysed by precorrin-8X/cobalt-precorrin-8 methylmutase: cobH.
(10) Hydrogenobyrinate => Hydrogenobyrinate a,c diamide. Hydrogenobyrinate + 2 L-Glutamine + 2 ATP + 2 H2O <=> Hydrogenobyrinate a,c diamide + 2 Orthophosphate + 2 L-Glutamate + 2 ADP (R05224, EC 6.3.5.9). Catalysed by cobyrinic acid a,c-diamide synthase: cbiA_2.
(11) Hydrogenobyrinate a,c diamide => Cob(II)yrinate a,c diamide. Reaction R05227.

Cobalamin biosynthesis, cobyrinate a,c-diamide => cobalamin (module M00122, partly present)
(1) Cob(II)yrinate a,c diamide => Adenosyl cobyrinate a,c diamide. 2 ATP + 2 Cob(II)yrinate a,c diamide + [Reduced NADPH---hemoprotein reductase] <=> 2 Triphosphate + 2 Adenosyl cobyrinate a,c diamide + [Oxidized NADPH---hemoprotein reductase] (R12184, EC 2.5.1.17). Catalysed by cob(I)alamin adenosyltransferase: cobO (MHLNE_14230).
(2) Adenosyl cobyrinate a,c diamide => Adenosyl cobyrinate hexaamide. Adenosyl cobyrinate a,c diamide + 4 L-Glutamine + 4 ATP + 4 H2O <=> Adenosyl cobyrinate hexaamide + 4 L-Glutamate + 4 Orthophosphate + 4 ADP (R05225, EC 6.3.5.10). Catalysed by adenosylcobyric acid synthase: cobQ (MHLNE_11570).
(3) Adenosyl cobyrinate hexaamide => Adenosyl cobinamide. ATP + Adenosyl cobyrinate hexaamide + (R)-1-Aminopropan-2-ol <=> ADP + Orthophosphate + Adenosyl cobinamide (R07302, EC 6.3.1.10). Catalysed by adenosylcobinamide-phosphate synthase: cobD_1 (MHLNE_11580).
(4) Adenosyl cobinamide => Adenosyl cobinamide phosphate. Reaction R05221 or R06558.
Alternative to steps 3-4: Adenosyl cobyrinate hexaamide => Adenosyl cobinamide phosphate. Adenosyl cobyrinate hexaamide + D-1-Aminopropan-2-ol O-phosphate + ATP <=> Adenosyl cobinamide phosphate + ADP + Orthophosphate (R06529, EC 6.3.1.10). Catalysed by adenosylcobinamide-phosphate synthase: cobD_1.
(5) Adenosyl cobinamide phosphate => Adenosine-GDP-cobinamide. Reaction R05222.
(6) New starting compound: Dimethylbenzimidazole => N1-(5-Phospho-alpha-D-ribosyl)-5,6-dimethylbenzimidazole. Nicotinate D-ribonucleotide + Dimethylbenzimidazole <=> Nicotinate + N1-(5-Phospho-alpha-D-ribosyl)-5,6-dimethylbenzimidazole + H+ (R04148, EC 2.4.2.21). Catalysed by nicotinate-nucleotide--dimethylbenzimidazole phosphoribosyltransferase: cobT (MHLNE_11600).
(7) N1-(5-Phospho-alpha-D-ribosyl)-5,6-dimethylbenzimidazole => alpha-Ribazole. Reaction R04594.
(8) Adenosine-GDP-cobinamide + alpha-Ribazole => Cobamide coenzyme. Reaction R05223.

Siroheme biosynthesis, glutamyl-tRNA => siroheme (module M00846, partly present)
(1) L-Glutamyl-tRNA(Glu) => (S)-4-Amino-5-oxopentanoate. L-Glutamyl-tRNA(Glu) + NADPH + H+ <=> (S)-4-Amino-5-oxopentanoate + tRNA(Glu) + NADP+ (R04109, EC 1.2.1.70). Catalysed by glutamyl-tRNA reductase: hemA (MHLNE_13170).
(2) (S)-4-Amino-5-oxopentanoate => 5-Aminolevulinate. 5-Aminolevulinate <=> (S)-4-Amino-5-oxopentanoate (R02272, EC 5.4.3.8). Catalysed by glutamate-1-semialdehyde 2,1-aminomutase: hemL (MHLNE_13090).
(3) 5-Aminolevulinate => Porphobilinogen. 2 5-Aminolevulinate <=> Porphobilinogen + 2 H2O (R00036, EC 4.2.1.24). Catalysed by porphobilinogen synthase: hemB (MHLNE_13130).
(4) Porphobilinogen => Hydroxymethylbilane. 4 Porphobilinogen + H2O <=> Hydroxymethylbilane + 4 Ammonia (R00084, EC 2.5.1.61). Catalysed by hydroxymethylbilane synthase: hemC (MHLNE_13160).
(5) Hydroxymethylbilane => Uroporphyrinogen III. Reaction R03165.
(6) Uroporphyrinogen III => Precorrin 2. Reaction R03194.
(7) Precorrin 2 => Sirohydrochlorin. Reaction R03947 (cysG_2), as in step 2 of module M00924.
(8) Sirohydrochlorin => Siroheme. Reaction R02864.

NAD biosynthesis, aspartate => quinolinate => NAD (module M00115, partly present)
(1) L-Aspartate => Iminoaspartate. Reaction R00481 or R07410 or R07407.
(2) Iminoaspartate => Quinolinate. Reaction R04292.
(3) Quinolinate => Nicotinate D-ribonucleotide. Nicotinate D-ribonucleotide + Diphosphate + CO2 <=> Quinolinate + 5-Phospho-alpha-D-ribose 1-diphosphate (R03348, EC 2.4.2.19). Catalysed by nicotinate-nucleotide pyrophosphorylase (carboxylating): nadC (MHLNE_18010).
(4) Nicotinate D-ribonucleotide => Deamino-NAD+. ATP + Nicotinate D-ribonucleotide <=> Diphosphate + Deamino-NAD+ (R03005, EC 2.7.7.18). Catalysed by nicotinate-nucleotide adenylyltransferase: nadD (MHLNE_05580).
(5) Deamino-NAD+ => NAD+. ATP + Deamino-NAD+ + Ammonia <=> AMP + Diphosphate + NAD+ (R00189, EC 6.3.1.5). Catalysed by NAD+ synthase: nadE (MHLNE_18040).

Pantothenate biosynthesis, valine/L-aspartate => pantothenate (module M00119, partly present)
(1) L-Valine <=> 3-Methyl-2-oxobutanoic acid. L-Valine + 2-Oxoglutarate <=> 3-Methyl-2-oxobutanoic acid + L-Glutamate (R01214, EC 2.6.1.42). Catalysed by branched-chain amino acid aminotransferase: ilvE (MHLNE_23130).
(2) 3-Methyl-2-oxobutanoic acid => 2-Dehydropantoate. 5,10-Methylenetetrahydrofolate + 3-Methyl-2-oxobutanoic acid + H2O <=> Tetrahydrofolate + 2-Dehydropantoate (R01226, EC 2.1.2.11). Catalysed by 3-methyl-2-oxobutanoate hydroxymethyltransferase: panB_1 (MHLNE_01340).
(3) 2-Dehydropantoate => (R)-Pantoate. Reaction R02472.
(4) New starting compound: L-Aspartate => beta-Alanine. L-Aspartate <=> beta-Alanine + CO2 (R00489, EC 4.1.1.11). Catalysed by aspartate 1-decarboxylase: panD (MHLNE_01580).
(5) (R)-Pantoate + beta-Alanine => Pantothenate. Reaction R02473.

Lipoic acid biosynthesis, plants and bacteria, octanoyl-ACP => dihydrolipoyl-E2/H (module M00881, partly present)
(1) Octanoyl-[acp] => [Lipoyl-carrier protein E2]-N6-octanoyl-L-lysine. Reaction R12427.
(2) [Lipoyl-carrier protein E2]-N6-octanoyl-L-lysine => Enzyme N6-(dihydrolipoyl)lysine. [Lipoyl-carrier protein E2]-N6-octanoyl-L-lysine + [Fe-S] cluster scaffold protein carrying a [4Fe-4S]2+ cluster + 2 S-Adenosyl-L-methionine + 2 Reduced [2Fe-2S] ferredoxin + 8 H+ <=> Enzyme N6-(dihydrolipoyl)lysine + [Fe-S] cluster scaffold protein + 2 Hydrogen sulfide + 4 Fe2+ + 2 L-Methionine + 2 5'-Deoxyadenosine + 2 Oxidized [2Fe-2S] ferredoxin (R12423, EC 2.8.1.8). Catalysed by lipoyl synthase: lipA2 (MHLNE_17820).
(3) From the substrate of step 1: Octanoyl-[acp] => [Glycine cleavage system H]-N6-octanoyl-L-lysine. Octanoyl-[acp] + Glycine cleavage system H <=> [Glycine cleavage system H]-N6-octanoyl-L-lysine + Acyl-carrier protein (R12428, EC 2.3.1.181). Catalysed by lipoyl(octanoyl) transferase: lipM (MHLNE_19950).
(4) [Glycine cleavage system H]-N6-octanoyl-L-lysine => Dihydrolipoylprotein. [Glycine cleavage system H]-N6-octanoyl-L-lysine + [Fe-S] cluster scaffold protein carrying a [4Fe-4S]2+ cluster + 2 S-Adenosyl-L-methionine + 2 Reduced [2Fe-2S] ferredoxin + 8 H+ <=> Dihydrolipoylprotein + [Fe-S] cluster scaffold protein + 2 Hydrogen sulfide + 4 Fe2+ + 2 L-Methionine + 2 5'-Deoxyadenosine + 2 Oxidized [2Fe-2S] ferredoxin (R12424, EC 2.8.1.8). Catalysed by lipoyl synthase: lipA2.

Further reactions
Malonyl-[acp] methyl ester => 3-Ketoglutaryl-[acp] methyl ester. Malonyl-[acp] methyl ester + Malonyl-[acyl-carrier protein] <=> 3-Ketoglutaryl-[acp] methyl ester + CO2 + Acyl-carrier protein (R10115, EC 2.3.1.179). Catalysed by 3-oxoacyl-[acyl-carrier-protein] synthase II: fabF (MHLNE_09630).
3-Hydroxyglutaryl-[acp] methyl ester => Enoylglutaryl-[acp] methyl ester. 3-Hydroxyglutaryl-[acp] methyl ester <=> Enoylglutaryl-[acp] methyl ester + H2O (R10117, EC 4.2.1.59). Catalysed by 3-hydroxyacyl-[acyl-carrier-protein] dehydratase: fabZ (MHLNE_02170).
Glutaryl-[acp] methyl ester => 3-Ketopimeloyl-[acp] methyl ester. Glutaryl-[acp] methyl ester + Malonyl-[acyl-carrier protein] <=> 3-Ketopimeloyl-[acp] methyl ester + CO2 + Acyl-carrier protein (R10119, EC 2.3.1.179). Catalysed by 3-oxoacyl-[acyl-carrier-protein] synthase II: fabF.
3-Hydroxypimeloyl-[acp] methyl ester => Enoylpimeloyl-[acp] methyl ester. 3-Hydroxypimeloyl-[acp] methyl ester <=> Enoylpimeloyl-[acp] methyl ester + H2O (R10121, EC 4.2.1.59). Catalysed by 3-hydroxyacyl-[acyl-carrier-protein] dehydratase: fabZ.
Demethylmenaquinol => Menaquinol. Demethylmenaquinol + S-Adenosyl-L-methionine <=> Menaquinol + S-Adenosyl-L-homocysteine (R09736, EC 2.1.1.163). Catalysed by demethylmenaquinone methyltransferase / 2-methoxy-6-polyprenyl-1,4-benzoquinol methylase: menG (MHLNE_13410).
4-Hydroxybenzoate + all-trans-Polyprenyl diphosphate => 4-Hydroxy-3-polyprenylbenzoate. all-trans-Polyprenyl diphosphate + 4-Hydroxybenzoate <=> 4-Hydroxy-3-polyprenylbenzoate + Diphosphate (R05000, EC 2.5.1.39). Catalysed by 4-hydroxybenzoate polyprenyltransferase: ubiA (MHLNE_05710).
4-Hydroxy-3-polyprenylbenzoate => 2-Polyprenylphenol. 2-Polyprenylphenol + CO2 <=> 4-Hydroxy-3-polyprenylbenzoate (R04985, EC 4.1.1.98). Catalysed by 4-hydroxy-3-polyprenylbenzoate decarboxylase: ubiD (MHLNE_05700).
2-Methoxy-6-all-trans-polyprenyl-1,4-benzoquinol => 5-Methoxy-2-methyl-3-(all-trans-polyprenyl)benzene-1,4-diol. S-Adenosyl-L-methionine + 2-Methoxy-6-all-trans-polyprenyl-1,4-benzoquinol <=> S-Adenosyl-L-homocysteine + 5-Methoxy-2-methyl-3-(all-trans-polyprenyl)benzene-1,4-diol (R09737, EC 2.1.1.201). Catalysed by demethylmenaquinone methyltransferase / 2-methoxy-6-polyprenyl-1,4-benzoquinol methylase: menG.
Dihydropteroate => Dihydrofolate. ATP + Dihydropteroate + L-Glutamate <=> ADP + Orthophosphate + Dihydrofolate (R02237, EC 6.3.2.12, 6.3.2.17). Catalysed by dihydrofolate synthase / folylpolyglutamate synthase: fpgS (MHLNE_05280).
D-Glucose 1-phosphate => UDP-glucose. UTP + D-Glucose 1-phosphate <=> Diphosphate + UDP-glucose (R00289, EC 2.7.7.9). Catalysed by UTP--glucose-1-phosphate uridylyltransferase: gtaB (MHLNE_14410).
Pantetheine 4'-phosphate => Dephospho-CoA. ATP + Pantetheine 4'-phosphate <=> Diphosphate + Dephospho-CoA (R03035, EC 2.7.7.3). Catalysed by pantetheine-phosphate adenylyltransferase: coaD (MHLNE_19140).
Dethiobiotin => Biotin. Dethiobiotin + Sulfur donor + 2 S-Adenosyl-L-methionine + 2 e- + 2 H+ <=> Biotin + 2 L-Methionine + 2 5'-Deoxyadenosine (R01078, EC 2.8.1.6). Catalysed by biotin synthase: bioB_2 (MHLNE_10290), MHLNE_17540.
3-[(1-Carboxyvinyl)oxy]benzoate => 6-Amino-6-deoxyfutalosine. S-Adenosyl-L-methionine + 3-[(1-Carboxyvinyl)oxy]benzoate + H2O <=> 6-Amino-6-deoxyfutalosine + L-Methionine + HCO3- (R10667, EC 2.5.1.120). Catalysed by aminodeoxyfutalosine synthase: mqnE (MHLNE_06460).
Dehypoxanthine futalosine => Cyclic dehypoxanthine futalosine. Dehypoxanthine futalosine + S-Adenosyl-L-methionine <=> Cyclic dehypoxanthine futalosine + 5'-Deoxyadenosine + L-Methionine (R08588, EC 1.21.98.1). Catalysed by cyclic dehypoxanthinyl futalosine synthase: mqnC (MHLNE_06440).
(2R)-O-Phospho-3-sulfolactate => (2R)-3-Sulfolactate. (2R)-O-Phospho-3-sulfolactate + H2O <=> (2R)-3-Sulfolactate + Orthophosphate (R05789, EC 3.1.3.71). Catalysed by 2-phosphosulfolactate phosphatase: comB (MHLNE_01260).
Pantothenate => D-4'-Phosphopantothenate. ATP + Pantothenate <=> ADP + D-4'-Phosphopantothenate (R03018, EC 2.7.1.33). Catalysed by type III pantothenate kinase: coaX (MHLNE_01610).
GTP => (8S)-3',8-Cyclo-7,8-dihydroguanosine 5'-triphosphate. GTP + S-Adenosyl-L-methionine + Reduced acceptor <=> (8S)-3',8-Cyclo-7,8-dihydroguanosine 5'-triphosphate + 5'-Deoxyadenosine + L-Methionine + Acceptor (R09394, EC 4.1.99.22). Catalysed by GTP 3',8-cyclase: moaA_3 (MHLNE_21920).
(8S)-3',8-Cyclo-7,8-dihydroguanosine 5'-triphosphate => Precursor Z. (8S)-3',8-Cyclo-7,8-dihydroguanosine 5'-triphosphate + H2O <=> Precursor Z + Diphosphate (R11372, EC 4.6.1.17). Catalysed by cyclic pyranopterin monophosphate synthase: moaC (MHLNE_21910).
D-Ribose 5-phosphate + D-Glyceraldehyde 3-phosphate + L-Glutamine => Pyridoxal phosphate. D-Ribose 5-phosphate + D-Glyceraldehyde 3-phosphate + L-Glutamine <=> Pyridoxal phosphate + L-Glutamate + 3 H2O + Orthophosphate (R10089, EC 4.3.3.6). Catalysed by pyridoxal 5'-phosphate synthase pdxS subunit: pdxS (MHLNE_00080); pyridoxal 5'-phosphate synthase pdxT subunit: pdxT (MHLNE_00090).
GTP => 7,8-Dihydroneopterin 3'-triphosphate. GTP + H2O <=> 7,8-Dihydroneopterin 3'-triphosphate + Formate (R00424, EC 3.5.4.16). Catalysed by GTP cyclohydrolase IA: folE (MHLNE_05680).
4-Methyl-5-(2-phosphooxyethyl)thiazole + 4-Amino-5-hydroxymethyl-2-methylpyrimidine diphosphate => Thiamin monophosphate. 4-Amino-5-hydroxymethyl-2-methylpyrimidine diphosphate + 4-Methyl-5-(2-phosphooxyethyl)thiazole <=> Diphosphate + Thiamin monophosphate (R03223, EC 2.5.1.3). Catalysed by thiamine-phosphate pyrophosphorylase: thiE.
NAD+ => NADP+. ATP + NAD+ <=> ADP + NADP+ (R00104, EC 2.7.1.23). Catalysed by NAD+ kinase: nadK (MHLNE_15140).
Tetrahydrofolate <=> THF-L-glutamate. ATP + Tetrahydrofolate + L-Glutamate <=> ADP + Orthophosphate + THF-L-glutamate (R00942, EC 6.3.2.17). Catalysed by dihydrofolate synthase / folylpolyglutamate synthase: fpgS.
4-Amino-5-hydroxymethyl-2-methylpyrimidine => 4-Amino-2-methyl-5-(phosphooxymethyl)pyrimidine. ATP + 4-Amino-5-hydroxymethyl-2-methylpyrimidine <=> ADP + 4-Amino-2-methyl-5-(phosphooxymethyl)pyrimidine (R03471, EC 2.7.1.49). Catalysed by hydroxymethylpyrimidine/phosphomethylpyrimidine kinase: thiD.
5-(2-Hydroxyethyl)-4-methylthiazole => 4-Methyl-5-(2-phosphooxyethyl)thiazole. ATP + 5-(2-Hydroxyethyl)-4-methylthiazole <=> ADP + 4-Methyl-5-(2-phosphooxyethyl)thiazole (R04448, EC 2.7.1.50). Catalysed by hydroxyethylthiazole kinase: thiM (MHLNE_05790).
Enzyme N6-(dihydrolipoyl)lysine <=> Enzyme N6-(lipoyl)lysine. Enzyme N6-(dihydrolipoyl)lysine + NAD+ <=> Enzyme N6-(lipoyl)lysine + NADH + H+ (R07618, EC 1.8.1.4). Catalysed by dihydrolipoyl dehydrogenase: lpd (MHLNE_17830).
L-Methionine => S-Adenosyl-L-methionine. Orthophosphate + Diphosphate + S-Adenosyl-L-methionine <=> ATP + L-Methionine + H2O (R00177, EC 2.5.1.6). Catalysed by S-adenosylmethionine synthetase: metK (MHLNE_08870).
Nicotinate => Nicotinate D-ribonucleotide. Nicotinate D-ribonucleotide + Diphosphate + ADP + Orthophosphate <=> Nicotinate + 5-Phospho-alpha-D-ribose 1-diphosphate + ATP + H2O + H+ (R01724, EC 6.3.4.21). Catalysed by nicotinate phosphoribosyltransferase: pncB2 (MHLNE_18450).
Cob(I)alamin => Cobamide coenzyme. ATP + Cob(I)alamin <=> Triphosphate + Cobamide coenzyme (R01492, EC 2.5.1.17). Catalysed by cob(I)alamin adenosyltransferase: cobO.
L-Cysteine => [Enzyme]-S-sulfanylcysteine. [Enzyme]-cysteine + L-Cysteine <=> [Enzyme]-S-sulfanylcysteine + L-Alanine (R07460, EC 2.8.1.7). Catalysed by cysteine desulfurase: iscS_1 (MHLNE_01920), iscS_2 (MHLNE_16850).
THF-polyglutamate <=> THF-polyglutamate. ATP + THF-polyglutamate(n) + L-Glutamate <=> ADP + Orthophosphate + THF-polyglutamate(n+1) (R04241, EC 6.3.2.17). Catalysed by dihydrofolate synthase / folylpolyglutamate synthase: fpgS.

Modules complete in this genome
Adenine ribonucleotide biosynthesis, IMP => ADP,ATP (M00049)
Pyrimidine ribonucleotide biosynthesis, UMP => UDP/UTP,CDP/CTP (M00052)
C1-unit interconversion, prokaryotes (M00140)
Heme biosynthesis, archaea, siroheme => heme (M00847)
Pyridoxal phosphate biosynthesis, R5P + glyceraldehyde-3P + glutamine => pyridoxal-P (M00916)
